# Base excision repair - Pseudomonas sp. ML2-2023-6
KEGG pathway psmz03410
Organism: Pseudomonas sp. ML2-2023-6 (Prokaryotes > Bacteria > other Gammaproteobacteria > Pseudomonas)
Genes are placed on KEGG's reference pathway by orthology. The organism may not use every step.
Only part of this genome's gene assignments is listed here.
Class: Genetic Information Processing > Replication and repair

[Genes]
ligA (V6L79_11860): DNA ligase (NAD+) [K01972; EC 6.5.1.2]
polA (V6L79_04165): DNA polymerase I [K02335; EC 2.7.7.7]
mutY (V6L79_01790): A/G-specific adenine glycosylase [K03575; EC 3.2.2.31]
ung (V6L79_22065): uracil-DNA glycosylase [K03648; EC 3.2.2.27]
V6L79_06015: DNA-3-methyladenine glycosylase [K03652; EC 3.2.2.21]
recJ (V6L79_22645): single-stranded-DNA-specific exonuclease [K07462; EC 3.1.-.-]
mutM (V6L79_04415): formamidopyrimidine-DNA glycosylase [K10563; EC 3.2.2.23, 4.2.99.18]
nth (V6L79_08325): endonuclease III [K10773; EC 3.2.2.-, 4.2.99.18]
